ethanolamine utilization in an organism or community that the file does not name
Subsystem of EL (cumbof/muODE), a genome-scale metabolic model of an organism or community that the file does not name. It holds 23 reactions and 4 genes.

- ATP + Acetate ⇌ ADP + Acetylphosphate in the cytosol. ATP:acetate phosphotransferase (EC 2.7.2.1), encoded by CP001726_1_1725.
- Phosphate + Acetyl-CoA ⇌ CoA + Acetylphosphate in the cytosol. acetyl-CoA:phosphate acetyltransferase (EC 2.3.1.8), encoded by CP001726_1_1724.
- NAD + Ethanol ⇌ H+ + NADH + Acetaldehyde in the cytosol. Ethanol:NAD+ oxidoreductase (EC 1.1.1.1), encoded by CP001726_1_2472.
- NAD + CoA + Acetaldehyde ⇌ H+ + NADH + Acetyl-CoA in the cytosol. acetaldehyde:NAD+ oxidoreductase (CoA-acetylating) (EC 1.2.1.10), no gene assigned.
- NAD + Glycerol ⇌ H+ + NADH + D-Glyceraldehyde in the cytosol. Glycerol:NAD+ oxidoreductase (EC 1.1.1.21), encoded by CP001726_1_1695 or CP001726_1_2472.
- NAD + CoA + Butanal ⇌ H+ + NADH + Butyryl-CoA in the cytosol. butanal:NAD+ oxidoreductase (CoA-acylating) (EC 1.2.1.10), no gene assigned.
- ATP + Propionate ⇌ ADP + Propionyl phosphate in the cytosol. ATP:propanoate phosphotransferase (EC 2.7.2.15, 2.7.2.1), encoded by CP001726_1_1725.
- NAD + Retinol ⇌ H+ + NADH + Retinal in the cytosol. Retinol:NAD+ oxidoreductase (EC 1.1.1.1), encoded by CP001726_1_2472.
- NADH + Mevaldate → NAD + Mevalonic acid in the cytosol. (R)-Mevalonate:NAD+ oxidoreductase (EC 1.1.1.1), encoded by CP001726_1_2472.
- H+ + NADH + Propanal ⇌ NAD + Optal in the cytosol. Propane-1,3-diol:NAD+ 1-oxidoreductase (EC 1.1.1.202), encoded by CP001726_1_2472.
- NAD + 2-phenylethanol ⇌ H+ + NADH + alpha-Tolualdehyde in the cytosol. Phenylethylalcohol:NAD+ oxidoreductase (EC 1.1.1.1), encoded by CP001726_1_2472.
- NAD + Tyrosol ⇌ H+ + NADH + 4-Hydroxyphenylacetaldehyde in the cytosol. 4-Hydroxyphenylethanol:NAD+ oxidoreductase (EC 1.1.1.1), encoded by CP001726_1_2472.
- NAD + 5beta-Cholestane-3alpha,7alpha,26-triol ⇌ H+ + NADH + 3alpha,7alpha-Dihydroxy-5beta-cholestan-26-al in the cytosol. rxn03282 (EC 1.1.1.1), encoded by CP001726_1_2472.
- NAD + 3,4-Dihydroxyphenylethyleneglycol ⇌ H+ + NADH + 3,4-Dihydroxymandelaldehyde in the cytosol. 3,4-Dihydroxyphenylethyleneglycol:NAD+ oxidoreductase (EC 1.1.1.1), encoded by CP001726_1_2472.
- NAD + Isoamyl alcohol ⇌ H+ + NADH + 3-Methylbutanal in the cytosol. 3-Methylbutanol:NAD(P) oxidoreductase (EC 1.1.1.1), encoded by CP001726_1_2472.
- NAD + 1-Naphthalenemethanol ⇌ H+ + NADH + 1-Naphthaldehyde in the cytosol. 1-hydroxymethylnaphthalene:NAD+ oxidoreductase (EC 1.1.1.1), encoded by CP001726_1_2472.
- NAD + (2-Naphthyl)methanol ⇌ H+ + NADH + 2-Naphthaldehyde in the cytosol. (2-naphthyl)methanol:NAD+ oxidoreductase (EC 1.1.1.1), encoded by CP001726_1_2472.
- H+ + NADH + Chloral hydrate → H2O + NAD + Trichloroethanol in the cytosol. Trichloroethanol:NAD+ oxidoreductase (EC 1.1.1.1), encoded by CP001726_1_2472.
- H+ + NADH + Aldophosphamide ⇌ NAD + Alcophosphamide in the cytosol. alcophosphamide:NAD+ oxidoreductase (EC 1.1.1.1), encoded by CP001726_1_2472.
- NAD + 2-Phenyl-1,3-propanediol monocarbamate ⇌ H+ + NADH + 3-Carbamoyl-2-phenylpropionaldehyde in the cytosol. 2-phenyl-1,3-propanediol monocarbamate:NAD+ oxidoreductase (EC 1.1.1.1), encoded by CP001726_1_2472.
- NAD + 4-Hydroxy-5-phenyltetrahydro-1,3-oxazin-2-one ⇌ H+ + NADH + 5-Phenyl-1,3-oxazinane-2,4-dione in the cytosol. 4-hydroxy-5-phenyltetrahydro-1,3-oxazin-2-one:NAD+ oxidoreductase (EC 1.1.1.1), encoded by CP001726_1_2472.
- NAD + trans-3-Chloro-2-propene-1-ol ⇌ H+ + NADH + 3-Chloroallyl aldehyde in the cytosol. trans-3-Chloro-2-propene-1-ol:NAD+ oxidoreductase (EC 1.1.1.1), encoded by CP001726_1_2472.
- NAD + cis-3-Chloro-2-propene-1-ol ⇌ H+ + NADH + cis-3-Chloroallyl aldehyde in the cytosol. cis-3-Chloro-2-propene-1-ol:NAD+ oxidoreductase (EC 1.1.1.1), encoded by CP001726_1_2472.